One subsystem of AGORA2 Escherichia coli P0304777 12, a genome-scale metabolic model of Escherichia coli P0304777 12, version 2.01: 18 reactions and 8 genes.

- L-alanyl-L-aspartate + H2O ⇌ L-alanine + L-aspartate in the cytosol. Hydrolysis of L-alanyl-L-aspartate (EC 3.4.11.23), encoded by ECP030477712_RS00845 or ECP030477712_RS23000 or ECP030477712_RS12500 or ECP030477712_RS04860 or ECP030477712_RS01245 or ECP030477712_RS04325 or ECP030477712_RS13185 or (ECP030477712_RS23805 or ECP030477712_RS04325). MetaNetX MNXR63966.
- L-alanyl-L-glutamine + H2O ⇌ L-alanine + L-glutamine in the cytosol. Hydrolysis of L-alanyl-L-glutamine (EC 3.4.11.23), encoded by ECP030477712_RS00845 or ECP030477712_RS23000 or ECP030477712_RS12500 or ECP030477712_RS04860 or ECP030477712_RS01245 or ECP030477712_RS04325 or ECP030477712_RS13185 or (ECP030477712_RS04325 or ECP030477712_RS23805). MetaNetX MNXR63967.
- L-alanyl-L-glutamate + H2O ⇌ L-alanine + L-glutamate in the cytosol. Hydrolysis of L-alanyl-L-glutamate (EC 3.4.11.23), encoded by ECP030477712_RS00845 or ECP030477712_RS23000 or ECP030477712_RS12500 or ECP030477712_RS04860 or ECP030477712_RS01245 or ECP030477712_RS04325 or ECP030477712_RS13185 or (ECP030477712_RS04325 or ECP030477712_RS23805). MetaNetX MNXR46338.
- L-alanylglycine + H2O ⇌ L-alanine + Glycine in the cytosol. Hydrolysis of L-alanylglycine (EC 3.4.11.23), encoded by ECP030477712_RS00845 or ECP030477712_RS23000 or ECP030477712_RS12500 or ECP030477712_RS04860 or ECP030477712_RS01245 or ECP030477712_RS04325 or ECP030477712_RS13185 or (ECP030477712_RS04325 or ECP030477712_RS23805). MetaNetX MNXR63968.
- L-alanyl-L-histidine + H2O ⇌ L-alanine + L-histidine in the cytosol. Hydrolysis of L-alanyl-L-histidine (EC 3.4.11.23), encoded by ECP030477712_RS00845 or ECP030477712_RS23000 or ECP030477712_RS12500 or ECP030477712_RS04860 or ECP030477712_RS01245 or ECP030477712_RS04325 or ECP030477712_RS13185 or (ECP030477712_RS23805 or ECP030477712_RS04325). MetaNetX MNXR63969.
- L-alanyl-L-leucine + H2O ⇌ L-alanine + L-leucine in the cytosol. Hydrolysis of L-alanyl-L-leucine (EC 3.4.11.23), encoded by ECP030477712_RS00845 or ECP030477712_RS23000 or ECP030477712_RS12500 or ECP030477712_RS04860 or ECP030477712_RS01245 or ECP030477712_RS04325 or ECP030477712_RS13185 or (ECP030477712_RS23805 or ECP030477712_RS04325). MetaNetX MNXR14387.
- L-alanyl-L-threonine + H2O ⇌ L-alanine + L-threonine in the cytosol. Hydrolysis of L-alanyl-L-threonine (EC 3.4.11.23), encoded by ECP030477712_RS00845 or ECP030477712_RS23000 or ECP030477712_RS12500 or ECP030477712_RS04860 or ECP030477712_RS01245 or ECP030477712_RS04325 or ECP030477712_RS13185 or (ECP030477712_RS04325 or ECP030477712_RS23805). MetaNetX MNXR80879.
- H2O + L-methionyl-L-alanine ⇌ L-alanine + L-methionine in the cytosol. Hydrolysis of L-methionyl-L-alanine (EC 3.4.11.23), encoded by ECP030477712_RS00845 or ECP030477712_RS23000 or ECP030477712_RS12500 or ECP030477712_RS04860 or ECP030477712_RS01245 or ECP030477712_RS04325 or ECP030477712_RS13185 or (ECP030477712_RS23805 or ECP030477712_RS04325). MetaNetX MNXR80876.
- Glycyl-L-methionine + H2O ⇌ Glycine + L-methionine in the cytosol. Hydrolysis of Glycyl-L-methionine (EC 3.4.11.23), encoded by ECP030477712_RS00845 or ECP030477712_RS23000 or ECP030477712_RS12500 or ECP030477712_RS04860 or ECP030477712_RS01245 or ECP030477712_RS04325 or ECP030477712_RS13185 or (ECP030477712_RS04325 or ECP030477712_RS23805). MetaNetX MNXR63965.
- Glycyl-L-asparagine + H2O ⇌ L-asparagine + Glycine in the cytosol. Hydrolysis of Glycyl-L-asparagine (EC 3.4.11.23), encoded by ECP030477712_RS00845 or ECP030477712_RS23000 or ECP030477712_RS12500 or ECP030477712_RS04860 or ECP030477712_RS01245 or ECP030477712_RS04325 or ECP030477712_RS13185 or (ECP030477712_RS04325 or ECP030477712_RS23805). MetaNetX MNXR63971.
- Glycyl-L-aspartate + H2O ⇌ L-aspartate + Glycine in the cytosol. Hydrolysis of Glycyl-L-aspartate (EC 3.4.11.23), encoded by ECP030477712_RS00845 or ECP030477712_RS23000 or ECP030477712_RS12500 or ECP030477712_RS04860 or ECP030477712_RS01245 or ECP030477712_RS04325 or ECP030477712_RS13185 or (ECP030477712_RS04325 or ECP030477712_RS23805). MetaNetX MNXR63975.
- Glycyl-L-glutamine + H2O ⇌ L-glutamine + Glycine in the cytosol. Hydrolysis of Glycyl-L-glutamine (EC 3.4.11.23), encoded by ECP030477712_RS00845 or ECP030477712_RS23000 or ECP030477712_RS12500 or ECP030477712_RS04860 or ECP030477712_RS01245 or ECP030477712_RS04325 or ECP030477712_RS13185 or (ECP030477712_RS04325 or ECP030477712_RS23805). MetaNetX MNXR63972.
- Glycyl-L-glutamate + H2O ⇌ L-glutamate + Glycine in the cytosol. Hydrolysis of Glycyl-L-glutamate (EC 3.4.11.23), encoded by ECP030477712_RS00845 or ECP030477712_RS23000 or ECP030477712_RS12500 or ECP030477712_RS04860 or ECP030477712_RS01245 or ECP030477712_RS04325 or ECP030477712_RS13185 or (ECP030477712_RS23805 or ECP030477712_RS04325). MetaNetX MNXR63973.
- Glycylleucine + H2O ⇌ Glycine + L-leucine in the cytosol. Hydrolysis of Glycylleucine (EC 3.4.11.2), encoded by ECP030477712_RS00845 or ECP030477712_RS23000 or ECP030477712_RS12500 or ECP030477712_RS04860 or ECP030477712_RS01245 or ECP030477712_RS04325 or ECP030477712_RS13185 or (ECP030477712_RS04325 or ECP030477712_RS23805). MetaNetX MNXR100349.
- Glycylphenylalanine + H2O ⇌ Glycine + L-phenylalanine in the cytosol. Hydrolysis of Glycylphenylalanine (EC 3.4.11.2), encoded by ECP030477712_RS00845 or ECP030477712_RS23000 or ECP030477712_RS12500 or ECP030477712_RS04860 or ECP030477712_RS01245 or ECP030477712_RS04325 or ECP030477712_RS13185 or (ECP030477712_RS23805 or ECP030477712_RS04325). MetaNetX MNXR100357.
- Glycylproline + H2O ⇌ Glycine + L-proline in the cytosol. Hydrolysis of Prolylglycine (EC 3.4.13.18), encoded by ECP030477712_RS00845 or ECP030477712_RS23000 or ECP030477712_RS12500 or ECP030477712_RS04860 or ECP030477712_RS01245 or ECP030477712_RS04325 or ECP030477712_RS13185 or (ECP030477712_RS04325 or ECP030477712_RS23805). MetaNetX MNXR100360.
- Glycyl-L-tyrosine + H2O ⇌ Glycine + L-tyrosine in the cytosol. Hydrolysis of Glycyl-L-tyrosine (EC 3.4.11.23), encoded by ECP030477712_RS00845 or ECP030477712_RS23000 or ECP030477712_RS12500 or ECP030477712_RS04860 or ECP030477712_RS01245 or ECP030477712_RS04325 or ECP030477712_RS13185 or (ECP030477712_RS23805 or ECP030477712_RS04325). MetaNetX MNXR29607.
- Gly-Cys + H2O → L-cysteine + Glycine in the cytosol. Gly-Cys aminopeptidase, encoded by ECP030477712_RS00845 or ECP030477712_RS23000 or ECP030477712_RS12500 or ECP030477712_RS04860 or ECP030477712_RS01245 or ECP030477712_RS04325 or ECP030477712_RS13185 or (ECP030477712_RS04325 or ECP030477712_RS23805). MetaNetX MNXR29604.

Genes: ECP030477712_RS00845, ECP030477712_RS23000, ECP030477712_RS12500, ECP030477712_RS04860, ECP030477712_RS01245, ECP030477712_RS04325, ECP030477712_RS13185, ECP030477712_RS23805

Subsystem: Peptide metabolism